AGORA2 Klebsiella pneumoniae subsp pneumoniae KPNIH16: Transport, periplasmatic (part 1 of 3)
Organism: Klebsiella pneumoniae subsp pneumoniae KPNIH16
488 reactions.
Reactions are grouped by the subsystem they have in other AGORA2 strains.

- (S)-propane-1,2-diol [extracellular] ⇌ (S)-propane-1,2-diol [periplasm]. (S)-propane-1,2-diol diffusion extracellular to periplasm, no gene assigned.
- (S)-propane-1,2-diol [periplasm] ⇌ (S)-propane-1,2-diol [cytoplasm]. S-Propane-1,2-diol facilitated transport, periplasmatic, no gene assigned.
- Propane-1,3-diol [extracellular] ⇌ Propane-1,3-diol [periplasm]. Propane-1,3-diol diffusion extracellular to periplasm, no gene assigned.
- Propane-1,3-diol [periplasm] ⇌ Propane-1,3-diol [cytoplasm]. 1,3-propanediol transporter via diffusion, periplasmatic, no gene assigned.
- 1,5-Diaminopentane [extracellular] ⇌ 1,5-Diaminopentane [periplasm]. 1,5-Diaminopentane diffusion extracellular to periplasm, no gene assigned.
- 1,5-Diaminopentane [cytoplasm] + H+ [periplasm] + L-lysine [periplasm] ⇌ 1,5-Diaminopentane [periplasm] + H+ [cytoplasm] + L-lysine [cytoplasm]. Lysine/Cadaverine antiporter, periplasmatic, no gene assigned.
- H+ [periplasm] + L-lysine [periplasm] ⇌ H+ [cytoplasm] + L-lysine [cytoplasm]. L-lysine reversible transport via proton symport, periplasmatic, no gene assigned.
- H+ [periplasm] + L-lysine [cytoplasm] → H+ [cytoplasm] + L-lysine [periplasm]. L-lysine transport out via proton antiport (cytoplasm to extracellular), periplasmatic, no gene assigned.
- L-lysine [extracellular] ⇌ L-lysine [periplasm]. L-lysine diffusion extracellular to periplasm, no gene assigned.
- 1,5-Diaminopentane [cytoplasm] → 1,5-Diaminopentane [periplasm]. 1,5-Diaminopentane (cadaverine) export, periplasmatic, no gene assigned.
- 2-Demethylmenaquinone 8 [extracellular] ⇌ 2-Demethylmenaquinone 8 [periplasm]. 2-Demethylmenaquinone 8 diffusion extracellular to periplasm, no gene assigned.
- 2-Demethylmenaquinone 8 [periplasm] + ATP [cytoplasm] + H2O [cytoplasm] → 2-Demethylmenaquinone 8 [cytoplasm] + ADP [cytoplasm] + H+ [cytoplasm] + phosphate [cytoplasm]. 2-Demethylmenaquinone 8 uptake via ABC transporter, periplasmatic, no gene assigned.
- (3,4-dihydroxyphenyl)acetate [extracellular] ⇌ (3,4-dihydroxyphenyl)acetate [periplasm]. (3,4-dihydroxyphenyl)acetate diffusion extracellular to periplasm, no gene assigned.
- (3,4-dihydroxyphenyl)acetate [periplasm] + H+ [periplasm] ⇌ (3,4-dihydroxyphenyl)acetate [cytoplasm] + H+ [cytoplasm]. (3,4-dihydroxyphenyl)acetate transport in via proton symport reversible, periplasmatic, no gene assigned.
- L-dopa [extracellular] ⇌ L-dopa [periplasm]. L-dopa diffusion extracellular to periplasm, no gene assigned.
- L-dopa [periplasm] + Dopamine [cytoplasm] ⇌ L-dopa [cytoplasm] + Dopamine [periplasm]. L-Dopa/Dopamine antiport, periplasmatic, no gene assigned.
- Dopamine [extracellular] ⇌ Dopamine [periplasm]. Dopamine diffusion extracellular to periplasm, no gene assigned.
- 4-Aminobutanoate [extracellular] ⇌ 4-Aminobutanoate [periplasm]. 4-Aminobutanoate diffusion extracellular to periplasm, no gene assigned.
- 4-Aminobutanoate [periplasm] + H+ [periplasm] ⇌ 4-Aminobutanoate [cytoplasm] + H+ [cytoplasm]. Transport of 4-Aminobutyrate  via Proton Symport, Reversible, periplasmatic, no gene assigned.
- (4-hydroxyphenyl)acetaldehyde [extracellular] ⇌ (4-hydroxyphenyl)acetaldehyde [periplasm]. (4-hydroxyphenyl)acetaldehyde diffusion extracellular to periplasm, no gene assigned.
- (4-hydroxyphenyl)acetaldehyde [periplasm] + H+ [periplasm] ⇌ (4-hydroxyphenyl)acetaldehyde [cytoplasm] + H+ [cytoplasm]. (4-hydroxyphenyl)acetaldehyde transport in via proton symport reversible, periplasmatic, no gene assigned.
- 5-Aminosalicylic Acid (Mesalamine) [extracellular] ⇌ 5-Aminosalicylic Acid (Mesalamine) [periplasm]. 5-aminosalicylic acid (Mesalamine) diffusion extracellular to periplasm, no gene assigned.
- 5-Aminosalicylic Acid (Mesalamine) [periplasm] ⇌ 5-Aminosalicylic Acid (Mesalamine) [cytoplasm]. 5-aminosalicylic acid permease, periplasmatic, no gene assigned.
- 5-Fluorouracil [extracellular] ⇌ 5-Fluorouracil [periplasm]. 5-Fluorouracil diffusion extracellular to periplasm, no gene assigned.
- 5-Fluorouracil [periplasm] ⇌ 5-Fluorouracil [cytoplasm]. 5-Fluorouracil transport via Faciliated Diffusion, periplasmatic, no gene assigned.
- 7-Aminoclonazepam [extracellular] ⇌ 7-Aminoclonazepam [periplasm]. 7-Aminoclonazepam diffusion extracellular to periplasm, no gene assigned.
- L-arabinitol [extracellular] ⇌ L-arabinitol [periplasm]. L-arabinitol diffusion extracellular to periplasm, no gene assigned.
- L-arabinitol [periplasm] + H+ [periplasm] ⇌ L-arabinitol [cytoplasm] + H+ [cytoplasm]. L-Arabitol Transport in via Proton Symporter, periplasmatic, no gene assigned.
- N-Acetyl-5-Aminosalicylic Acid [cytoplasm] ⇌ N-Acetyl-5-Aminosalicylic Acid [periplasm]. N-Acetyl-5-Aminosalicylic Acid permease, periplasmatic, no gene assigned.
- N-Acetyl-5-Aminosalicylic Acid [extracellular] ⇌ N-Acetyl-5-Aminosalicylic Acid [periplasm]. N-Acetyl-5-Aminosalicylic Acid diffusion extracellular to periplasm, no gene assigned.
- Acetaldehyde [extracellular] ⇌ Acetaldehyde [periplasm]. acetaldehyde diffusion extracellular to periplasm, no gene assigned.
- Acetaldehyde [periplasm] ⇌ Acetaldehyde [cytoplasm]. Acetaldehyde Reversible Transport, periplasmatic, no gene assigned.
- N-acetyl-D-glucosamine [extracellular] ⇌ N-acetyl-D-glucosamine [periplasm]. N-acetyl-D-glucosamine diffusion extracellular to periplasm, no gene assigned.
- N-acetyl-D-glucosamine [periplasm] + Phosphoenolpyruvate [cytoplasm] → N-acetyl-D-glucosamine 6-phosphate(2-) [cytoplasm] + Pyruvate [cytoplasm]. N-Acetyl-D-glucosamine transport via PEP:Pyr PTS, periplasmatic, no gene assigned.
- N-Acetylisoniazid [cytoplasm] ⇌ N-Acetylisoniazid [periplasm]. N-Acetylisoniazid permease, periplasmatic, no gene assigned.
- N-Acetylisoniazid [extracellular] ⇌ N-Acetylisoniazid [periplasm]. N-Acetylisoniazid diffusion extracellular to periplasm, no gene assigned.
- (R)-Acetoin [extracellular] ⇌ (R)-Acetoin [periplasm]. (R)-Acetoin diffusion extracellular to periplasm, no gene assigned.
- (R)-Acetoin [periplasm] ⇌ (R)-Acetoin [cytoplasm]. R acetoin diffusion, periplasmatic, no gene assigned.
- Acetate [extracellular] ⇌ Acetate [periplasm]. acetate diffusion extracellular to periplasm, no gene assigned.
- Acetate [periplasm] ⇌ Acetate [cytoplasm]. acetate transporter, periplasmatic, no gene assigned.
- Adenosine [extracellular] ⇌ Adenosine [periplasm]. Adenosine diffusion extracellular to periplasm, no gene assigned.
- Adenosine [periplasm] + H+ [periplasm] ⇌ Adenosine [cytoplasm] + H+ [cytoplasm]. Adenosine Transport Cnt3, periplasmatic, no gene assigned.
- Adenosylcobalamin [extracellular] ⇌ Adenosylcobalamin [periplasm]. Adenosylcobalamin diffusion extracellular to periplasm, no gene assigned.
- Adenosylcobalamin [periplasm] + ATP [cytoplasm] + H2O [cytoplasm] → Adenosylcobalamin [cytoplasm] + ADP [cytoplasm] + H+ [cytoplasm] + phosphate [cytoplasm]. Adenosylcobalamin transport via ABC system, periplasmatic, no gene assigned.
- Adenosylcobalamin [cytoplasm] → Adenosylcobalamin [periplasm]. Release of B12 by SIMPle Diffusion, periplasmatic, no gene assigned.
- 2-Oxoglutarate [extracellular] ⇌ 2-Oxoglutarate [periplasm]. 2-Oxoglutarate diffusion extracellular to periplasm, no gene assigned.
- 2-Oxoglutarate [periplasm] + H+ [periplasm] ⇌ 2-Oxoglutarate [cytoplasm] + H+ [cytoplasm]. 2-oxoglutarate reversible transport via symport, periplasmatic, no gene assigned.
- L-alanyl-L-aspartate [extracellular] ⇌ L-alanyl-L-aspartate [periplasm]. L-alanyl-L-aspartate diffusion extracellular to periplasm, no gene assigned.
- L-alanyl-L-aspartate [periplasm] + ATP [cytoplasm] + H2O [cytoplasm] → ADP [cytoplasm] + L-alanyl-L-aspartate [cytoplasm] + H+ [cytoplasm] + phosphate [cytoplasm]. L-alanyl-L-aspartate transport via ABC system, periplasmatic, no gene assigned.
- L-alanyl-L-glutamine [extracellular] ⇌ L-alanyl-L-glutamine [periplasm]. L-alanyl-L-glutamine diffusion extracellular to periplasm, no gene assigned.
- L-alanyl-L-glutamine [periplasm] + ATP [cytoplasm] + H2O [cytoplasm] → ADP [cytoplasm] + L-alanyl-L-glutamine [cytoplasm] + H+ [cytoplasm] + phosphate [cytoplasm]. L-alanyl-L-glutamine transport via ABC system, periplasmatic, no gene assigned.
- L-alanyl-L-glutamate [extracellular] ⇌ L-alanyl-L-glutamate [periplasm]. L-alanyl-L-glutamate diffusion extracellular to periplasm, no gene assigned.
- L-alanyl-L-glutamate [periplasm] + ATP [cytoplasm] + H2O [cytoplasm] → ADP [cytoplasm] + L-alanyl-L-glutamate [cytoplasm] + H+ [cytoplasm] + phosphate [cytoplasm]. L-alanyl-L-glutamate transport via ABC system, periplasmatic, no gene assigned.
- L-alanylglycine [extracellular] ⇌ L-alanylglycine [periplasm]. L-alanylglycine diffusion extracellular to periplasm, no gene assigned.
- L-alanylglycine [periplasm] + ATP [cytoplasm] + H2O [cytoplasm] → ADP [cytoplasm] + L-alanylglycine [cytoplasm] + H+ [cytoplasm] + phosphate [cytoplasm]. L-alanylglycine transport via ABC system, periplasmatic, no gene assigned.
- L-alanyl-L-histidine [extracellular] ⇌ L-alanyl-L-histidine [periplasm]. L-alanyl-L-histidine diffusion extracellular to periplasm, no gene assigned.
- L-alanyl-L-histidine [periplasm] + ATP [cytoplasm] + H2O [cytoplasm] → ADP [cytoplasm] + L-alanyl-L-histidine [cytoplasm] + H+ [cytoplasm] + phosphate [cytoplasm]. L-alanyl-L-histidine transport via ABC system, periplasmatic, no gene assigned.
- L-alanyl-L-leucine [extracellular] ⇌ L-alanyl-L-leucine [periplasm]. L-alanyl-L-leucine diffusion extracellular to periplasm, no gene assigned.
- L-alanyl-L-leucine [periplasm] + ATP [cytoplasm] + H2O [cytoplasm] → ADP [cytoplasm] + L-alanyl-L-leucine [cytoplasm] + H+ [cytoplasm] + phosphate [cytoplasm]. L-alanyl-L-leucine transport via ABC system, periplasmatic, no gene assigned.
- L-alanyl-L-threonine [extracellular] ⇌ L-alanyl-L-threonine [periplasm]. L-alanyl-L-threonine diffusion extracellular to periplasm, no gene assigned.
- L-alanyl-L-threonine [periplasm] + ATP [cytoplasm] + H2O [cytoplasm] → ADP [cytoplasm] + L-alanyl-L-threonine [cytoplasm] + H+ [cytoplasm] + phosphate [cytoplasm]. L-alanyl-L-threonine transport via ABC system, periplasmatic, no gene assigned.
- D-alanine [extracellular] ⇌ D-alanine [periplasm]. D-alanine diffusion extracellular to periplasm, no gene assigned.
- D-alanine [periplasm] + H+ [periplasm] ⇌ D-alanine [cytoplasm] + H+ [cytoplasm]. D-Alanine Transport via Proton Symport, periplasmatic, no gene assigned.
- L-alanine [extracellular] ⇌ L-alanine [periplasm]. L-alanine diffusion extracellular to periplasm, no gene assigned.
- L-alanine [periplasm] ⇌ L-alanine [cytoplasm]. Transport of Alanine via Pat4, periplasmatic, no gene assigned.
- L-alanine [periplasm] + H+ [periplasm] → L-alanine [cytoplasm] + H+ [cytoplasm]. L-alanine transport in via proton symport, periplasmatic, no gene assigned.
- Allantoin [extracellular] ⇌ Allantoin [periplasm]. Allantoin diffusion extracellular to periplasm, no gene assigned.
- Allantoin [periplasm] + H+ [periplasm] ⇌ Allantoin [cytoplasm] + H+ [cytoplasm]. Allatoin transport in via proton symport, periplasmatic, no gene assigned.
- 7-Amino Nitrozepam [extracellular] ⇌ 7-Amino Nitrozepam [periplasm]. 7-Amino Nitrozepam diffusion extracellular to periplasm, no gene assigned.
- Arabinotriose [extracellular] ⇌ Arabinotriose [periplasm]. Arabinotriose diffusion extracellular to periplasm, no gene assigned.
- L-arabinose [extracellular] ⇌ L-arabinose [periplasm]. L-arabinose diffusion extracellular to periplasm, no gene assigned.
- L-arabinose [periplasm] + ATP [cytoplasm] + H2O [cytoplasm] → ADP [cytoplasm] + L-arabinose [cytoplasm] + H+ [cytoplasm] + phosphate [cytoplasm]. L-arabinose transport via ABC system, periplasmatic (EC 3.6.3.17), no gene assigned.
- Arbutin [extracellular] ⇌ Arbutin [periplasm]. Arbutin diffusion extracellular to periplasm, no gene assigned.
- Arbutin [periplasm] + Phosphoenolpyruvate [cytoplasm] → Arbutin 6-phosphate [cytoplasm] + Pyruvate [cytoplasm]. arbutin transport via PEP:Pyr PTS, periplasmatic, no gene assigned.
- L-arginine [extracellular] ⇌ L-arginine [periplasm]. L-arginine diffusion extracellular to periplasm, no gene assigned.
- L-arginine [periplasm] + Ornithine [cytoplasm] ⇌ L-arginine [cytoplasm] + Ornithine [periplasm]. Y+Lat2 Utilized Transport, periplasmatic, no gene assigned.
- ATP [cytoplasm] + H2O [cytoplasm] + Ornithine [periplasm] → ADP [cytoplasm] + H+ [cytoplasm] + Ornithine [cytoplasm] + phosphate [cytoplasm]. ornithine transport via ABC system, periplasmatic (EC 3.6.3.21), no gene assigned.
- Ornithine [extracellular] ⇌ Ornithine [periplasm]. Ornithine diffusion extracellular to periplasm, no gene assigned.
- arsenite [extracellular] ⇌ arsenite [periplasm]. arsenite diffusion extracellular to periplasm, no gene assigned.
- arsenite [periplasm] ⇌ arsenite [cytoplasm]. arsenite transport via diffusion, periplasmatic, no gene assigned.
- arsenate [extracellular] ⇌ arsenate [periplasm]. arsenate diffusion extracellular to periplasm, no gene assigned.
- arsenate [periplasm] ⇌ arsenate [cytoplasm]. Arsenate transport via permease, periplasmatic, no gene assigned.
- L-aspartate [extracellular] ⇌ L-aspartate [periplasm]. L-aspartate diffusion extracellular to periplasm, no gene assigned.
- L-aspartate [periplasm] + ATP [cytoplasm] + H2O [cytoplasm] → ADP [cytoplasm] + L-aspartate [cytoplasm] + H+ [cytoplasm] + phosphate [cytoplasm]. L-aspartate transport via ABC system, periplasmatic (EC 3.6.3.21), no gene assigned.
- L-aspartate [periplasm] + 2 H+ [periplasm] → L-aspartate [cytoplasm] + 2 H+ [cytoplasm]. Aspartate transport via proton symport (2 H) irreversible, periplasmatic, no gene assigned.
- L-aspartate [periplasm] + 3 H+ [periplasm] → L-aspartate [cytoplasm] + 3 H+ [cytoplasm]. L-asparate transport via proton symport (3 H), periplasmatic, no gene assigned.
- (R)-3-hydroxybutyrate [extracellular] ⇌ (R)-3-hydroxybutyrate [periplasm]. (R)-3-hydroxybutyrate diffusion extracellular to periplasm, no gene assigned.
- (R)-3-hydroxybutyrate [periplasm] ⇌ (R)-3-hydroxybutyrate [cytoplasm]. Transport of (R)-3-hydroxybutanoate [extraorganism-cytosol](passive), periplasmatic, no gene assigned.
- R R 2 3 Butanediol [extracellular] ⇌ R R 2 3 Butanediol [periplasm]. R 2 3 Butanediol diffusion extracellular to periplasm, no gene assigned.
- R R 2 3 Butanediol [cytoplasm] ⇌ R R 2 3 Butanediol [periplasm]. R R butanediol transport inout via diffusion reversible, periplasmatic, no gene assigned.
- butanesulfonate [extracellular] ⇌ butanesulfonate [periplasm]. butanesulfonate diffusion extracellular to periplasm, no gene assigned.
- ATP [cytoplasm] + butanesulfonate [periplasm] + H2O [cytoplasm] → ADP [cytoplasm] + butanesulfonate [cytoplasm] + H+ [cytoplasm] + phosphate [cytoplasm]. butanesulfonate transport via ABC system, periplasmatic, no gene assigned.
- Benzamide [periplasm] + H+ [periplasm] ⇌ Benzamide [cytoplasm] + H+ [cytoplasm]. Benzamide transport via proton symport, periplasm, no gene assigned.
- benzoate [cytoplasm] → benzoate [periplasm]. beta-glucuronidase reaction product export Benzoate, periplasmatic, no gene assigned.
- benzoate [extracellular] ⇌ benzoate [periplasm]. benzoate diffusion extracellular to periplasm, no gene assigned.
- chenodeoxycholate [extracellular] ⇌ chenodeoxycholate [periplasm]. chenodeoxycholate diffusion extracellular to periplasm, no gene assigned.
- calcium(2+) [extracellular] ⇌ calcium(2+) [periplasm]. calcium(2+) diffusion extracellular to periplasm (EC 3.6.3.8), no gene assigned.
- calcium(2+) [periplasm] + H+ [cytoplasm] → calcium(2+) [cytoplasm] + H+ [periplasm]. Calcium transport via proton antiport, irreversible, periplasmatic, no gene assigned.
- Cob(I)alamin [extracellular] ⇌ Cob(I)alamin [periplasm]. Cob(I)alamin diffusion extracellular to periplasm, no gene assigned.
- ATP [cytoplasm] + Cob(I)alamin [periplasm] + H2O [cytoplasm] → ADP [cytoplasm] + Cob(I)alamin [cytoplasm] + H+ [cytoplasm] + phosphate [cytoplasm]. Cob(1)alamin transport via ABC system, periplasmatic (EC 3.6.3.33), no gene assigned.
- Cob(I)alamin [cytoplasm] → Cob(I)alamin [periplasm]. Cobalamin secretion, periplasmatic, no gene assigned.
- Cob(II)alamin [extracellular] ⇌ Cob(II)alamin [periplasm]. Cob(II)alamin diffusion extracellular to periplasm, no gene assigned.
- ATP [cytoplasm] + Cob(II)alamin [periplasm] + H2O [cytoplasm] → ADP [cytoplasm] + Cob(II)alamin [cytoplasm] + H+ [cytoplasm] + phosphate [cytoplasm]. Cob(II)alamin transport via ABC system, periplasmatic, no gene assigned.
- ATP [cytoplasm] + Cadmium [cytoplasm] + H2O [cytoplasm] → ADP [cytoplasm] + Cadmium [periplasm] + H+ [cytoplasm] + phosphate [cytoplasm]. cadmium transport out via ABC system, periplasmatic, no gene assigned.
- Cadmium [extracellular] ⇌ Cadmium [periplasm]. Cadmium diffusion extracellular to periplasm, no gene assigned.
- cellobiose [extracellular] ⇌ cellobiose [periplasm]. cellobiose diffusion extracellular to periplasm, no gene assigned.
- cellobiose [periplasm] + Phosphoenolpyruvate [cytoplasm] → 6-Phospho-beta-D-glucosyl-(1,4)-D-glucose [cytoplasm] + Pyruvate [cytoplasm]. cellobiose transport via PEPPyr PTS, periplasmatic, no gene assigned.
- L-cysteinylglycine [extracellular] ⇌ L-cysteinylglycine [periplasm]. L-cysteinylglycine diffusion extracellular to periplasm, no gene assigned.
- ATP [cytoplasm] + L-cysteinylglycine [periplasm] + H2O [cytoplasm] → ADP [cytoplasm] + L-cysteinylglycine [cytoplasm] + H+ [cytoplasm] + phosphate [cytoplasm]. L-cysteinylglycine transport via ABC system, periplasmatic, no gene assigned.
- Chloramphenicol [extracellular] ⇌ Chloramphenicol [periplasm]. Chloramphenicol diffusion extracellular to periplasm, no gene assigned.
- Cholate [extracellular] ⇌ Cholate [periplasm]. Cholate diffusion extracellular to periplasm, no gene assigned.
- Choline [extracellular] ⇌ Choline [periplasm]. Choline diffusion extracellular to periplasm, no gene assigned.
- Choline [periplasm] + H+ [periplasm] ⇌ Choline [cytoplasm] + H+ [cytoplasm]. choline transport via proton symport, reversible, periplasmatic, no gene assigned.
- Citrate [extracellular] ⇌ Citrate [periplasm]. Citrate diffusion extracellular to periplasm, no gene assigned.
- Citrate [periplasm] + H+ [periplasm] → Citrate [cytoplasm] + H+ [cytoplasm]. citrate transport in via proton symport, periplasmatic, no gene assigned.
- ATP [cytoplasm] + 2 Citrate [periplasm] + Fe3+ [periplasm] + H2O [cytoplasm] → ADP [cytoplasm] + 2 Citrate [cytoplasm] + Fe3+ [cytoplasm] + H+ [cytoplasm] + phosphate [cytoplasm]. iron (III) dicitrate transport via ABC system, periplasmatic, no gene assigned.
- Chloride [extracellular] ⇌ Chloride [periplasm]. Chloride diffusion extracellular to periplasm, no gene assigned.
- Chloride [periplasm] ⇌ Chloride [cytoplasm]. Major Facilitator(MFS) TCDB:2.A.1.14.6, periplasmatic, no gene assigned.
- CO2 [extracellular] ⇌ CO2 [periplasm]. carbon dioxide diffusion extracellular to periplasm, no gene assigned.
- CO2 [periplasm] ⇌ CO2 [cytoplasm]. CO2 Transporter via Diffusion, periplasmatic, no gene assigned.
- Co2+ [extracellular] ⇌ Co2+ [periplasm]. Co2+ diffusion extracellular to periplasm, no gene assigned.
- Co2+ [cytoplasm] ⇌ Co2+ [periplasm]. cobalt transport in/out via permease (no H+), periplasmatic, no gene assigned.
- cytosine [extracellular] ⇌ cytosine [periplasm]. cytosine diffusion extracellular to periplasm, no gene assigned.
- cytosine [periplasm] + H+ [periplasm] → cytosine [cytoplasm] + H+ [cytoplasm]. cytosine transport in via proton symport, periplasmatic, no gene assigned.
- Cu2+ [extracellular] ⇌ Cu2+ [periplasm]. Cu2+ diffusion extracellular to periplasm, no gene assigned.
- ATP [cytoplasm] + Cu2+ [periplasm] + H2O [cytoplasm] → ADP [cytoplasm] + Cu2+ [cytoplasm] + H+ [cytoplasm] + phosphate [cytoplasm]. Copper transport via ABC system, periplasmatic, no gene assigned.
- ATP [cytoplasm] + Cu2+ [cytoplasm] + H2O [cytoplasm] → ADP [cytoplasm] + Cu2+ [periplasm] + H+ [cytoplasm] + phosphate [cytoplasm]. Copper export via ATPase, periplasmatic, no gene assigned.
- Cytidine [extracellular] ⇌ Cytidine [periplasm]. Cytidine diffusion extracellular to periplasm, no gene assigned.
- Cytidine [periplasm] + H+ [periplasm] ⇌ Cytidine [cytoplasm] + H+ [cytoplasm]. Cytidine Transport in via Proton Symport, Reversible, periplasmatic, no gene assigned.
- Clonazepam [extracellular] ⇌ Clonazepam [periplasm]. Clonazepam diffusion extracellular to periplasm, no gene assigned.
- Diacetyl [cytoplasm] + H+ [periplasm] → Diacetyl [periplasm] + H+ [cytoplasm]. diacetyl transport out via proton antiport, periplasmatic, no gene assigned.
- Diacetyl [extracellular] ⇌ Diacetyl [periplasm]. Diacetyl diffusion extracellular to periplasm, no gene assigned.
- 2-deoxyadenosine [extracellular] ⇌ 2-deoxyadenosine [periplasm]. 2-deoxyadenosine diffusion extracellular to periplasm, no gene assigned.
- 2-deoxyadenosine [periplasm] + H+ [periplasm] ⇌ 2-deoxyadenosine [cytoplasm] + H+ [cytoplasm]. deoxyadenosine transport in via proton symport reversible, periplasmatic, no gene assigned.
- deoxycholic acid [extracellular] ⇌ deoxycholic acid [periplasm]. deoxycholic acid diffusion extracellular to periplasm, no gene assigned.
- Deoxycytidine [extracellular] ⇌ Deoxycytidine [periplasm]. Deoxycytidine diffusion extracellular to periplasm, no gene assigned.
- Deoxycytidine [periplasm] + H+ [periplasm] ⇌ Deoxycytidine [cytoplasm] + H+ [cytoplasm]. deoxycytidine transport in via proton symport reversible, periplasmatic, no gene assigned.
- Gemcitabine [extracellular] ⇌ Gemcitabine [periplasm]. Gemcitabine diffusion extracellular to periplasm, no gene assigned.
- Gemcitabine + H2O + H+ → 2,2-Difluorodeoxyuridine + Ammonium in the periplasm. Cytidine Deaminase (Gemcitabine), periplasmatic, no gene assigned.
- 2,2-Difluorodeoxyuridine [extracellular] ⇌ 2,2-Difluorodeoxyuridine [periplasm]. 2,2-Difluorodeoxyuridine diffusion extracellular to periplasm, no gene assigned.
- glycochenodeoxycholate [extracellular] ⇌ glycochenodeoxycholate [periplasm]. glycochenodeoxycholate diffusion extracellular to periplasm, no gene assigned.
- Deoxyguanosine [extracellular] ⇌ Deoxyguanosine [periplasm]. Deoxyguanosine diffusion extracellular to periplasm, no gene assigned.
- Deoxyguanosine [periplasm] + H+ [periplasm] → Deoxyguanosine [cytoplasm] + H+ [cytoplasm]. deoxyguanosine transport in via proton symport, periplasmatic, no gene assigned.
- 2,3-dihydroxicinnamic acid [extracellular] ⇌ 2,3-dihydroxicinnamic acid [periplasm]. 2,3-dihydroxicinnamic acid diffusion extracellular to periplasm, no gene assigned.
- 2,3-dihydroxicinnamic acid [periplasm] + H+ [periplasm] ⇌ 2,3-dihydroxicinnamic acid [cytoplasm] + H+ [cytoplasm]. 2,3-dihydroxicinnamic acid transport in via proton symport reversible, periplasmatic, no gene assigned.
- 3-(2,3-Dihydroxyphenyl)propanoate [extracellular] ⇌ 3-(2,3-Dihydroxyphenyl)propanoate [periplasm]. 3-(2,3-Dihydroxyphenyl)propanoate diffusion extracellular to periplasm, no gene assigned.
- 3-(2,3-Dihydroxyphenyl)propanoate [periplasm] + H+ [periplasm] ⇌ 3-(2,3-Dihydroxyphenyl)propanoate [cytoplasm] + H+ [cytoplasm]. 3-(2,3-Dihydroxyphenyl)propanoate transport in via proton symport reversible, periplasmatic, no gene assigned.
- Deoxyinosine [extracellular] ⇌ Deoxyinosine [periplasm]. Deoxyinosine diffusion extracellular to periplasm, no gene assigned.
- Deoxyinosine [periplasm] + H+ [periplasm] → Deoxyinosine [cytoplasm] + H+ [cytoplasm]. deoxyinosine transport in via proton symport, periplasmatic, no gene assigned.
- Dimethyl sulfoxide [extracellular] ⇌ Dimethyl sulfoxide [periplasm]. Dimethyl sulfoxide diffusion extracellular to periplasm, no gene assigned.
- Dimethyl sulfide [extracellular] ⇌ Dimethyl sulfide [periplasm]. Dimethyl sulfide diffusion extracellular to periplasm, no gene assigned.
- 2-deoxy-D-ribose [extracellular] ⇌ 2-deoxy-D-ribose [periplasm]. 2-deoxy-D-ribose diffusion extracellular to periplasm, no gene assigned.
- ATP [cytoplasm] + 2-deoxy-D-ribose [periplasm] + H2O [cytoplasm] → ADP [cytoplasm] + 2-deoxy-D-ribose [cytoplasm] + H+ [cytoplasm] + phosphate [cytoplasm]. Deoxyribose transport via ABC system, periplasmatic, no gene assigned.
- Deoxyuridine [extracellular] ⇌ Deoxyuridine [periplasm]. Deoxyuridine diffusion extracellular to periplasm, no gene assigned.
- Deoxyuridine [periplasm] + H+ [periplasm] → Deoxyuridine [cytoplasm] + H+ [cytoplasm]. deoxyuridine transport in via proton symport, periplasmatic, no gene assigned.
- Ethanolamine [extracellular] ⇌ Ethanolamine [periplasm]. etha[c] diffusion extracellular to periplasm, no gene assigned.
- Ethanolamine [periplasm] + H+ [periplasm] → Ethanolamine [cytoplasm] + H+ [cytoplasm]. Ethanolamine transport in via proton symport, periplasmatic, no gene assigned.
- ethanesulfonate [extracellular] ⇌ ethanesulfonate [periplasm]. ethanesulfonate diffusion extracellular to periplasm, no gene assigned.
- ATP [cytoplasm] + ethanesulfonate [periplasm] + H2O [cytoplasm] → ADP [cytoplasm] + ethanesulfonate [cytoplasm] + H+ [cytoplasm] + phosphate [cytoplasm]. ethanesulfonate transport via ABC system, periplasmatic, no gene assigned.
- Ethanol [extracellular] ⇌ Ethanol [periplasm]. ethanol diffusion extracellular to periplasm, no gene assigned.
- Ethanol [periplasm] + H+ [periplasm] ⇌ Ethanol [cytoplasm] + H+ [cytoplasm]. ethanol reversible transport via proton symport, periplasmatic, no gene assigned.
- formaldehyde [extracellular] ⇌ formaldehyde [periplasm]. formaldehyde diffusion extracellular to periplasm, no gene assigned.
- formaldehyde [periplasm] ⇌ formaldehyde [cytoplasm]. Free Diffusion, periplasmatic, no gene assigned.
- 5-Fluorocytosine [extracellular] ⇌ 5-Fluorocytosine [periplasm]. 5-Fluorocytosine diffusion extracellular to periplasm, no gene assigned.
- 5-Fluorocytosine [periplasm] ⇌ 5-Fluorocytosine [cytoplasm]. 5-fluorocytosine transport via Faciliated Diffusion, periplasmatic, no gene assigned.